gluconeogenesis I in an organism or community that the file does not name
Subsystem of bin_023 (David-Lee86/min-com-choc), a genome-scale metabolic model of an organism or community that the file does not name. It holds 13 reactions and 29 genes.

reaction | equation | compartment | EC | gene rule | PMID
(S)-Malate:NADP+ oxidoreductase(oxaloacetate-decarboxylating) | (S)-malate + NADP+ => pyruvate + CO2 + NADPH | cytosol | - | (bin_023_contig56_78442_78633_-) or (bin_023_contig39_53257_54717_-) or (bin_023_contig39_53021_53305_-) or (bin_023_contig56_78663_78866_-) or (bin_023_contig56_78989_79927_-) or (bin_023_contig56_77636_77869_-) | -
ATP:pyruvate,water phosphotransferase | H2O + pyruvate + ATP <=> 2 H+ + phosphate + phosphoenolpyruvate + AMP | cytosol | - | (bin_023_contig16_26365_26892_-) or (bin_023_contig16_25812_26399_-) or (bin_023_contig16_25295_25858_-) or (bin_023_contig16_26939_27298_-) or (bin_023_contig16_24998_25243_-) | -
ATP:oxaloacetate carboxy-lyase (transphosphorylating) | oxaloacetate + ATP <=> CO2 + phosphoenolpyruvate + ADP | cytosol | - | (bin_023_contig57_58391_59668_-) or (bin_023_contig57_58103_58354_-) | -
2-Phospho-D-glycerate hydro-lyase | 2-phospho-D-glycerate <=> phosphoenolpyruvate + H2O | cytosol | - | - | -
(S)-Malate:NADP+ oxidoreductase(oxaloacetate-decarboxylating) | (S)-malate + NAD+ => pyruvate + CO2 + NADH | cytosol | - | (bin_023_contig56_78442_78633_-) or (bin_023_contig39_53257_54717_-) or (bin_023_contig39_53021_53305_-) or (bin_023_contig56_78663_78866_-) or (bin_023_contig56_78989_79927_-) or (bin_023_contig56_77636_77869_-) | -
(S)-malate:NAD+ oxidoreductase | (S)-malate + NAD+ <=> oxaloacetate + NADH + H+ | cytosol | - | - | -
1,6-Diphosphofructose aldolase | β-D-fructofuranose 1,6-bisphosphate <=> glycerone phosphate + D-glyceraldehyde 3-phosphate | cytosol | - | (bin_023_contig36_64530_65321_+) or (bin_023_contig36_64246_64557_+) | -
D-Glyceraldehyde-3-phosphate ketol-isomerase | D-glyceraldehyde 3-phosphate <=> glycerone phosphate | cytosol | - | (bin_023_contig56_83360_83791_-) or (bin_023_contig56_83158_83373_-) or (bin_023_contig54_39155_39922_+) | -
D-Glyceraldehyde-3-phosphate:NAD+ oxidoreductase(phosphorylating) | D-glyceraldehyde 3-phosphate + phosphate + NAD+ <=> H+ + 3-phospho-D-glyceroyl phosphate + NADH | cytosol | - | (bin_023_contig78_35268_35441_+) or (bin_023_contig78_35464_35655_+) or (bin_023_contig78_35664_36242_+) or (bin_023_contig36_61682_62698_+) | -
ATP:3-phospho-D-glycerate 1-phosphotransferase | 3-phospho-D-glycerate + ATP <=> 3-phospho-D-glyceroyl phosphate + ADP | cytosol | - | bin_023_contig36_63217_64110_+ | -
D-fructose 1,6-diphosphatase | β-D-fructofuranose 1,6-bisphosphate + H2O => β-D-fructofuranose 6-phosphate + phosphate | cytosol | - | (bin_023_contig36_48573_48968_+) or (bin_023_contig36_47962_48621_+) or (bin_023_contig54_35895_36677_+) or (bin_023_contig54_36650_36904_+) | -
beta-D-Glucose 6-phosphate ketol-isomerase | α-D-glucose 6-phosphate <=> β-D-fructofuranose 6-phosphate | cytosol | - | bin_023_contig86_28920_30569_+ | -
phosphoglycerate mutase | 2-phospho-D-glycerate <=> 3-phospho-D-glycerate | cytosol | - | bin_023_contig45_60875_61627_- | -

Genes: bin_023_contig57_58391_59668_-, bin_023_contig57_58103_58354_-, bin_023_contig56_78442_78633_-, bin_023_contig39_53257_54717_-, bin_023_contig39_53021_53305_-, bin_023_contig56_78663_78866_-, bin_023_contig56_78989_79927_-, bin_023_contig56_77636_77869_-, bin_023_contig16_26365_26892_-, bin_023_contig16_25812_26399_-, bin_023_contig16_25295_25858_-, bin_023_contig16_26939_27298_-, bin_023_contig16_24998_25243_-, bin_023_contig36_64530_65321_+, bin_023_contig36_64246_64557_+, bin_023_contig36_63217_64110_+, bin_023_contig78_35268_35441_+, bin_023_contig78_35464_35655_+, bin_023_contig78_35664_36242_+, bin_023_contig36_61682_62698_+, bin_023_contig36_48573_48968_+, bin_023_contig36_47962_48621_+, bin_023_contig54_35895_36677_+, bin_023_contig54_36650_36904_+, bin_023_contig45_60875_61627_-, bin_023_contig86_28920_30569_+, bin_023_contig56_83360_83791_-, bin_023_contig56_83158_83373_-, bin_023_contig54_39155_39922_+